One subsystem of iECD_1391 (pascalaldo/bigg_models_data), a genome-scale metabolic model of an organism or community that the file does not name: 9 reactions and 8 genes.
The model file names no subsystems; reactions are grouped by the subsystem or pathway that their identifiers have in BiGG, VMH, KEGG or MetaCyc, so a group may be only a fragment of its pathway.

1. Aminoacetone:oxygen oxidoreductase(deaminating)(flavin-containing), EC 1.4.3.21, 1.4.3.4, 1.4.3.6
   Aminoacetone + H2O + O2 -> Hydrogen peroxide + Methylglyoxal + Ammonium  (cytosol)

2. aldose reductase (methylglyoxal), EC 1.1.1, 1.1.1.-
   H+ + Methylglyoxal + NADPH -> Acetol + NADP+  (cytosol)
   Genes: ECD_02885 or ECD_00200 or ECD_01750 or ECD_02876

3. glyoxalase III, EC 4.2.1.130
   H2O + Methylglyoxal -> H+ + D-Lactate  (cytosol)

4. D-Lactaldehyde:NAD+ 1-oxidoreductase, EC 1.1.1.78, 1.1.1.79
   H+ + Methylglyoxal + NADH -> D-Lactaldehyde + NAD+  (cytosol)
   Genes: ECD_03831

5. lacaldehyde reductase (R-propane-1,2-diol forming), EC 1.1.1.77
   H+ + D-Lactaldehyde + NADH <-> (R)-Propane-1,2-diol + NAD+  (cytosol)

6. L-Lactaldehyde:NADP+ 1-oxidoreductase, EC 1.1.1.283, 1.2.1.49
   H+ + Methylglyoxal + NADPH -> L-Lactaldehyde + NADP+  (cytosol)

7. lactoylglutathione lyase, EC 4.4.1.5
   Reduced glutathione + Methylglyoxal -> (R)-S-Lactoylglutathione  (cytosol)
   Genes: ECD_01621

8. hydroxyacylglutathione hydrolase, EC 3.1.2.6
   H2O + (R)-S-Lactoylglutathione -> Reduced glutathione + H+ + D-Lactate  (cytosol)
   Genes: ECD_00205

9. methylglyoxal synthase, EC 4.2.3.3
   Dihydroxyacetone phosphate -> Methylglyoxal + Phosphate  (cytosol)
   Genes: ECD_00967

Subsystem: Methylglyoxal Metabolism